RNA polymerase - Cutibacterium acnes KCOM 1861 (= ChDC B594)
KEGG pathway cacn03020
Organism: Cutibacterium acnes KCOM 1861 (= ChDC B594) (Prokaryotes > Bacteria > Actinomycetota > Cutibacterium)
Projected from a reference pathway through KEGG orthologs, so not all of it need apply to this organism.
Class: Genetic Information Processing > Transcription

Genes:
  RN83_09705: DNA-directed RNA polymerase subunit beta [K03043; EC 2.7.7.6]
  RN83_09700: DNA-directed RNA polymerase subunit beta' [K03046; EC 2.7.7.6]
  RN83_09430: DNA-directed RNA polymerase subunit alpha [K03040; EC 2.7.7.6]
  RN83_06330: DNA-directed RNA polymerase subunit omega [K03060; EC 2.7.7.6]
